One subsystem of ecModel (SysBioChalmers/EnzymeConstrained_humanModels), a genome-scale metabolic model of Homo sapiens: 30 reactions and 9 genes.

- H+ [cytosol] + lanosterol [cytosol] + NADPH [cytosol] + 0.0016244 prot_Q15392 [extracellular] → 24,25-dihydrolanosterol [cytosol] + NADP+ [cytosol]. (No1), encoded by DHCR24.
- 24,25-dihydrolanosterol [cytosol] + H+ [cytosol] + NADPH [cytosol] + O2 [cytosol] + 0.044092 prot_Q16850 [extracellular] → 4,4-dimethyl-14alpha-hydroxymethyl-5alpha-cholesta-8-en-3beta-ol [cytosol] + H2O [cytosol] + NADP+ [cytosol]. (No1), encoded by CYP51A1.
- 4,4-dimethyl-14alpha-hydroxymethyl-5alpha-cholesta-8-en-3beta-ol [cytosol] + H+ [cytosol] + NADPH [cytosol] + O2 [cytosol] + 0.044092 prot_Q16850 [extracellular] → 4,4-dimethyl-14alpha-formyl-5alpha-cholesta-8-en-3beta-ol [cytosol] + 2 H2O [cytosol] + NADP+ [cytosol]. (No1), encoded by CYP51A1.
- 4,4-dimethyl-14alpha-formyl-5alpha-cholesta-8-en-3beta-ol [cytosol] + NADPH [cytosol] + O2 [cytosol] + 0.044092 prot_Q16850 [extracellular] → 4,4-dimethyl-5alpha-cholesta-8,14-dien-3-beta-ol [cytosol] + formate [cytosol] + H2O [cytosol] + NADP+ [cytosol]. (No1), encoded by CYP51A1.
- 4,4-dimethyl-5alpha-cholesta-8,14-dien-3-beta-ol + H+ + NADPH → pmet_HMR_1540 in the cytosol. (arm), encoded by LBR or TM7SF2.
- 0.00429 prot_Q14739 [extracellular] + pmet_HMR_1540 [cytosol] → 4,4-dimethyl-5alpha-cholesta-8-en-3-beta-ol [cytosol] + NADP+ [cytosol]. (No1), encoded by LBR.
- 4,4-dimethyl-5alpha-cholesta-8-en-3-beta-ol + H+ + NADPH + O2 → pmet_HMR_1543 in the cytosol. (arm), encoded by MSMO1 or FAXDC2.
- 1.177e-05 prot_Q15800 [extracellular] + pmet_HMR_1543 [cytosol] → 4alpha-hydroxymethyl-4beta-methyl-5alpha-cholesta-8-en-3beta-ol [cytosol] + H2O [cytosol] + NADP+ [cytosol]. (No1), encoded by MSMO1.
- 4alpha-hydroxymethyl-4beta-methyl-5alpha-cholesta-8-en-3beta-ol + H+ + NADPH + O2 → pmet_HMR_1544 in the cytosol. (arm), encoded by MSMO1 or FAXDC2.
- 1.177e-05 prot_Q15800 [extracellular] + pmet_HMR_1544 [cytosol] → 4alpha-formyl-4beta-methyl-5alpha-cholesta-8-en-3beta-ol [cytosol] + 2 H2O [cytosol] + NADP+ [cytosol]. (No1), encoded by MSMO1.
- 4alpha-formyl-4beta-methyl-5alpha-cholesta-8-en-3beta-ol + H+ + NADPH + O2 → pmet_HMR_1545 in the cytosol. (arm), encoded by MSMO1 or FAXDC2.
- 1.177e-05 prot_Q15800 [extracellular] + pmet_HMR_1545 [cytosol] → 4alpha-carboxy-4beta-methyl-5alpha-cholesta-8-en-3beta-ol [cytosol] + H2O [cytosol] + NADP+ [cytosol]. (No1), encoded by MSMO1.
- 4alpha-carboxy-4beta-methyl-5alpha-cholesta-8-en-3beta-ol [cytosol] + NADP+ [cytosol] + 1.1067e-06 prot_Q15738 [extracellular] → 4alpha-methyl-5alpha-cholesta-8-en-3-one [cytosol] + CO2 [cytosol] + H+ [cytosol] + NADPH [cytosol]. (No1), encoded by NSDHL.
- 4alpha-methyl-5alpha-cholesta-8-en-3-one [cytosol] + H+ [cytosol] + NADPH [cytosol] + 0.00038052 prot_P56937 [extracellular] → 4alpha-methyl-cholesta-8-enol [cytosol] + NADP+ [cytosol]. (No1), encoded by HSD17B7.
- 4alpha-methyl-cholesta-8-enol + H+ + NADPH + O2 → pmet_HMR_1548 in the cytosol. (arm), encoded by MSMO1 or FAXDC2.
- 1.177e-05 prot_Q15800 [extracellular] + pmet_HMR_1548 [cytosol] → 4alpha-hydroxymethyl-5alpha-cholesta-8-en-3beta-ol [cytosol] + H2O [cytosol] + NADP+ [cytosol]. (No1), encoded by MSMO1.
- 4alpha-hydroxymethyl-5alpha-cholesta-8-en-3beta-ol + H+ + NADPH + O2 → pmet_HMR_1549 in the cytosol. (arm), encoded by MSMO1 or FAXDC2.
- 1.177e-05 prot_Q15800 [extracellular] + pmet_HMR_1549 [cytosol] → 4alpha-formyl-5alpha-cholesta-8-en-3beta-ol [cytosol] + 2 H2O [cytosol] + NADP+ [cytosol]. (No1), encoded by MSMO1.
- 4alpha-formyl-5alpha-cholesta-8-en-3beta-ol + H+ + NADPH + O2 → pmet_HMR_1550 in the cytosol. (arm), encoded by MSMO1 or FAXDC2.
- 1.177e-05 prot_Q15800 [extracellular] + pmet_HMR_1550 [cytosol] → 4alpha-carboxy-5alpha-cholesta-8-en-3beta-ol [cytosol] + H2O [cytosol] + NADP+ [cytosol]. (No1), encoded by MSMO1.
- 4alpha-carboxy-5alpha-cholesta-8-en-3beta-ol [cytosol] + NADP+ [cytosol] + 1.1067e-06 prot_Q15738 [extracellular] → 5alpha-cholesta-8-en-3-one [cytosol] + CO2 [cytosol] + H+ [cytosol] + NADPH [cytosol]. (No1), encoded by NSDHL.
- 5alpha-cholesta-8-en-3-one [cytosol] + H+ [cytosol] + NADPH [cytosol] + 0.00038052 prot_P56937 [extracellular] → cholestenol [cytosol] + NADP+ [cytosol]. (No1), encoded by HSD17B7.
- cholestenol [cytosol] + 0.00065669 prot_Q15125 [extracellular] → lathosterol [cytosol]. (No1), encoded by EBP.
- 1.177e-05 prot_Q96IV6 [extracellular] + pmet_HMR_1550 [cytosol] → 4alpha-carboxy-5alpha-cholesta-8-en-3beta-ol [cytosol] + H2O [cytosol] + NADP+ [cytosol]. (No2), encoded by FAXDC2.
- 1.177e-05 prot_Q96IV6 [extracellular] + pmet_HMR_1549 [cytosol] → 4alpha-formyl-5alpha-cholesta-8-en-3beta-ol [cytosol] + 2 H2O [cytosol] + NADP+ [cytosol]. (No2), encoded by FAXDC2.
- 1.177e-05 prot_Q96IV6 [extracellular] + pmet_HMR_1548 [cytosol] → 4alpha-hydroxymethyl-5alpha-cholesta-8-en-3beta-ol [cytosol] + H2O [cytosol] + NADP+ [cytosol]. (No2), encoded by FAXDC2.
- 1.177e-05 prot_Q96IV6 [extracellular] + pmet_HMR_1545 [cytosol] → 4alpha-carboxy-4beta-methyl-5alpha-cholesta-8-en-3beta-ol [cytosol] + H2O [cytosol] + NADP+ [cytosol]. (No2), encoded by FAXDC2.
- 1.177e-05 prot_Q96IV6 [extracellular] + pmet_HMR_1544 [cytosol] → 4alpha-formyl-4beta-methyl-5alpha-cholesta-8-en-3beta-ol [cytosol] + 2 H2O [cytosol] + NADP+ [cytosol]. (No2), encoded by FAXDC2.
- 1.177e-05 prot_Q96IV6 [extracellular] + pmet_HMR_1543 [cytosol] → 4alpha-hydroxymethyl-4beta-methyl-5alpha-cholesta-8-en-3beta-ol [cytosol] + H2O [cytosol] + NADP+ [cytosol]. (No2), encoded by FAXDC2.
- 0.00429 prot_O76062 [extracellular] + pmet_HMR_1540 [cytosol] → 4,4-dimethyl-5alpha-cholesta-8-en-3-beta-ol [cytosol] + NADP+ [cytosol]. (No2), encoded by TM7SF2.

Genes: DHCR24, CYP51A1, LBR, TM7SF2, MSMO1, FAXDC2, NSDHL, HSD17B7, EBP

Subsystem: Cholesterol biosynthesis 3 (Kandustch-Russell pathway)